Purine metabolism in Geodermatophilus obscurus (strain ATCC 25078 / DSM 43160 / JCM 3152 / G-20)
Subsystem of Path2Models BMID000000141838, a genome-scale metabolic model of Geodermatophilus obscurus (strain ATCC 25078 / DSM 43160 / JCM 3152 / G-20). It holds 93 reactions and 132 genes.
The model assigns no subsystems; reactions are grouped by the KEGG pathway of their KEGG reaction, so a group may be only a fragment of its pathway. Arrows are two-way because the pipeline did not curate directions.

reaction | equation | compartment | EC | gene rule | PMID
MNXR4545_i: ATP:pyruvate 2-O-phosphotransferase | pyruvate + ATP <-> H(+) + ADP + phosphoenolpyruvate | intracellular | 2.7.1.40 | Gobs_3211 or Gobs_1584 or Gobs_1069 or Gobs_2869 or MetaCyc_GI00_3249_MONOMER | -
MNXR59149_i: GTP:pyruvate 2-O-phosphotransferase | H(+) + pyruvate + GTP <-> H(+) + GDP(2-) + phosphoenolpyruvate | intracellular | 2.7.1.40 | Gobs_3211 or Gobs_1584 | -
MNXR55888_i: 2'-Deoxyguanosine 5'-diphosphate:oxidized-thioredoxin 2'-oxidoreductase | thioredoxin + GDP(2-) <-> thioredoxin disulfide + H2O + dGDP | intracellular | 1.17.4.1 | Gobs_3898 | -
MNXR55214_i: ATP:dGMP phosphotransferase | dGDP + ADP <-> ATP + dGMP(2-) | intracellular | 2.7.4.12, 2.7.4.8 | Gobs_3127 | -
MNXR3881_i: 2'-Deoxyguanosine 5'-monophosphate phosphohydrolase | H2O + dGMP(2-) <-> 2'-deoxyguanosine + phosphate | intracellular | 3.1.3.2, 3.1.3.31, 3.1.3.5, 3.1.3.6, 3.6.1.11 | Gobs_3391 | -
MNXR4525_i: Deoxyguanosine:orthophosphate ribosyltransferase | guanine + 2-deoxy-alpha-D-ribose 1-phosphate(2-) <-> 2'-deoxyguanosine + phosphate | intracellular | 2.4.2.1, 2.4.2.4 | Gobs_4378 | -
MNXR3905_i: dGTP triphosphohydrolase | H2O + dGTP(3-) <-> H(+) + triphosphate(4-) + 2'-deoxyguanosine | intracellular | 3.1.5.1 | Gobs_2669 or MetaCyc_GI00_2698_MONOMER | -
MNXR1527_i: ATP:deoxyguanosine 5'-phosphotransferase | H(+) + dGMP(2-) + ADP <-> ATP + 2'-deoxyguanosine | intracellular | 2.7.1.113, 2.7.1.74 | Gobs_3391 | -
MNXR3894_i: 2'-Deoxyguanosine 5'-triphosphate diphosphohydrolase | H2O + dGTP(3-) <-> H(+) + diphosphate(3-) + dGMP(2-) | intracellular | 3.5.4.25, 3.6.1.-, 3.6.1.19, 3.6.1.23, 3.6.1.55, 3.6.1.56 | Gobs_0919 or Gobs_1365 | -
MNXR55597_i: 5-phosphoribosylamine:diphosphate phospho-alpha-D-ribosyltransferase (glutamate-amidating) | H2O + L-glutamine zwitterion + 5-phosphoribosyl diphosphate <-> diphosphate(3-) + 5-phosphonato-D-ribosylaminium(1-) + L-glutamate | intracellular | 2.4.2.14 | Gobs_4758 or MetaCyc_GI00_4817_MONOMER | -
MNXR32727_i: Xanthosine-5'-phosphate:L-glutamine amido-ligase (AMP-forming) | H2O + 5'-xanthylate(2-) + ATP + L-glutamine zwitterion <-> 2 H(+) + diphosphate(3-) + GMP(3-) + AMP + L-glutamate | intracellular | 6.3.4.1, 6.3.5.2 | Gobs_1800 or Gobs_4445 or MetaCyc_GI00_1828_MONOMER or MetaCyc_GI00_4497_MONOMER | -
MNXR55855_i: 5'-Phosphoribosylformylglycinamide:L-glutamine amido-ligase (ADP-forming) | H2O + ATP + L-glutamine zwitterion + N(2)-formyl-N(1)-(5-phospho-D-ribosyl)glycinamide(2-) <-> H(+) + 2-(Formamido)-N1-(5-prime-phosphoribosyl)acetamidine + ADP + L-glutamate + phosphate | intracellular | 6.3.5.3 | Gobs_4765 or Gobs_4766 or Gobs_4767 or MetaCyc_GI00_4826_MONOMER or MetaCyc_GI00_4824_MONOMER or MetaCyc_GI00_4825_MONOMER | -
MNXR55853_i: 2-(Formamido)-N1-(5-phosphoribosyl)acetamidine cyclo-ligase (ADP-forming) | H(+) + ATP + 2-(Formamido)-N1-(5-prime-phosphoribosyl)acetamidine <-> H(+) + 5-amino-1-(5-phosphonato-D-ribosyl)imidazol-3-ium + ADP + phosphate | intracellular | 6.3.3.1 | Gobs_4757 or MetaCyc_GI00_4816_MONOMER | -
MNXR590_i: 5-amino-1-(5-phospho-D-ribosyl)imidazole:carbon-dioxide ligase (ADP-forming) | 2 H(+) + 5-carboxylatoamino-1-(5-O-phosphonato-D-ribosyl)imidazole(3-) + ADP + phosphate <-> ATP + 5-amino-1-(5-phosphonato-D-ribosyl)imidazol-3-ium + bicarbonate | intracellular | 6.3.4.18 | Gobs_4355 or MetaCyc_GI00_4407_MONOMER | -
MNXR592_i: 1-(5-phospho-D-ribosyl)-5-amino-4-imidazolecarboxylate carboxy-lyase | 2 H(+) + 5-amino-1-(5-phosphonato-D-ribosyl)imidazole-4-carboxylate <-> CO(2) + 5-amino-1-(5-phosphonato-D-ribosyl)imidazol-3-ium | intracellular | 4.1.1.21 | MetaCyc_GI00_4406_MONOMER or MetaCyc_GI00_4407_MONOMER | -
MNXR5297_i: Urea amidohydrolase | 2 H(+) + urea + H2O <-> CO(2) + 2 NH4(+) | intracellular | 3.5.1.5 | Gobs_0189 or Gobs_0190 or Gobs_0191 or MetaCyc_GI00_195_MONOMER or MetaCyc_GI00_196_MONOMER or MetaCyc_GI00_197_MONOMER | -
MNXR1064_i: ATP:carbamate phosphotransferase | 2 H(+) + carbamoyl phosphate(2-) + ADP <-> CO(2) + NH4(+) + ATP | intracellular | 2.7.2.2 | Gobs_0182 or MetaCyc_GI00_185_MONOMER | -
MNXR60197_i: 2-oxo-4-hydroxy-4-carboxy-5-ureidoimidazoline decarboxylase | H(+) + 5-hydroxy-2-oxo-4-ureido-2,5-dihydro-1H-imidazole-5-carboxylate <-> CO(2) + Allantoin | intracellular | 4.1.1.-, 4.1.1.n1 | Gobs_0114 or MetaCyc_GI00_117_MONOMER | -
MNXR55024_i: Allantoin amidohydrolase | H2O + Allantoin <-> H(+) + allantoate | intracellular | 3.5.2.5 | Gobs_2841 or MetaCyc_GI00_2870_MONOMER | -
MNXR665_i: Allantoate amidinohydrolase | H2O + allantoate <-> urea + (-)-ureidoglycolate | intracellular | 3.5.3.4 | Gobs_0195 or MetaCyc_GI00_201_MONOMER or MetaCyc_GI00_2869_MONOMER | -
MNXR55026_i: (S)(+)-Allantoin racemase | Allantoin <-> Allantoin | intracellular | 5.1.99.3 | Gobs_1759 | -
MNXR1403_i: Deoxyadenosine aminohydrolase | H(+) + H2O + 2'-deoxyadenosine <-> NH4(+) + 2'-deoxyinosine | intracellular | 3.5.4.17, 3.5.4.4 | Gobs_4395 or MetaCyc_GI00_4447_MONOMER | -
MNXR4527_i: Deoxyinosine:orthophosphate ribosyltransferase | hypoxanthine + 2-deoxy-alpha-D-ribose 1-phosphate(2-) <-> phosphate + 2'-deoxyinosine | intracellular | 2.4.2.1, 2.4.2.4 | Gobs_4378 | -
MNXR466_i: Adenosine aminohydrolase | H(+) + H2O + adenosine <-> NH4(+) + inosine | intracellular | 3.5.4.4 | Gobs_4395 or MetaCyc_GI00_4447_MONOMER | -
MNXR3873_i: Inosine 5'-monophosphate phosphohydrolase | inosine + phosphate <-> IMP(2-) + H2O | intracellular | 3.1.3.1, 3.1.3.31, 3.1.3.5 | Gobs_3391 | -
MNXR54990_i: IMP:L-aspartate ligase (GDP-forming) | H(+) + IMP(2-) + L-aspartate(1-) + GTP <-> 2 H(+) + GDP(2-) + N(6)-(1,2-dicarboxylatoethyl)-AMP(4-) + phosphate | intracellular | 6.3.4.4 | Gobs_4777 or MetaCyc_GI00_4836_MONOMER | -
MNXR514_i: N6-(1,2-dicarboxyethyl)AMP AMP-lyase (fumarate-forming) | AMP + fumarate(2-) <-> N(6)-(1,2-dicarboxylatoethyl)-AMP(4-) | intracellular | 4.3.2.2 | Gobs_4771 or MetaCyc_GI00_4830_MONOMER | -
MNXR55568_i: ATP:GMP phosphotransferase | H(+) + GMP(3-) + ATP <-> GDP(2-) + ADP | intracellular | 2.7.4.8 | Gobs_3127 or MetaCyc_GI00_3160_MONOMER | -
MNXR59154_i: polyribonucleotide:phosphate guanylyltransferase | A 3'-phosphopolynucleotide + phosphate <-> GDP(2-) + A 3'-phosphopolynucleotide | intracellular | 2.7.7.8 | Gobs_3954 | -
MNXR59152_i: polyribonucleotide:phosphate adenylyltransferase | A 3'-phosphopolynucleotide + phosphate <-> A 3'-phosphopolynucleotide + ADP | intracellular | 2.7.7.8 | Gobs_3954 | -
MNXR59150_i: ATP:polynucleotide adenylyltransferase | ATP + A 3'-phosphopolynucleotide <-> diphosphate(3-) + A 3'-phosphopolynucleotide | intracellular | 2.7.7.19, 2.7.7.48, 2.7.7.6 | Gobs_3126 or Gobs_4479 or Gobs_4518 or Gobs_4519 | -
MNXR59156_i: GTP:RNA guanylyltransferase (DNA-directed) | A 3'-phosphopolynucleotide + GTP <-> diphosphate(3-) + A 3'-phosphopolynucleotide | intracellular | 2.7.7.48, 2.7.7.6 | Gobs_3126 or Gobs_4479 or Gobs_4518 or Gobs_4519 | -
MNXR485_i: ATP diphosphate-lyase (cyclizing; 3',5'-cyclic-AMP-forming) | ATP <-> diphosphate(3-) + 3',5'-cyclic AMP(1-) | intracellular | 4.6.1.1 | Gobs_4130 or Gobs_4165 or MetaCyc_GI00_4179_MONOMER or MetaCyc_GI00_4215_MONOMER | -
MNXR14582_i: Deoxyadenosine 5'-triphosphate:DNA deoxynucleotidyltransferase (DNA-directed) | diphosphate(3-) + DNA <-> dATP + DNA | intracellular | 2.7.7.7 | Gobs_0002 or Gobs_0475 or Gobs_0610 or Gobs_1613 or Gobs_2777 or Gobs_3201 or Gobs_3245 or Gobs_3336 | -
MNXR55765_i: ATP:dADP phosphotransferase | ATP + dADP <-> dATP + ADP | intracellular | 2.7.4.6 | Gobs_1584 or Gobs_3211 or MetaCyc_GI00_1611_MONOMER | -
MNXR59224_i: dATP:pyruvate 2-O-phosphotransferase | pyruvate + dATP <-> H(+) + dADP + phosphoenolpyruvate | intracellular | 2.7.1.40 | Gobs_3211 or Gobs_1584 | -
MNXR55886_i: 2'-Deoxyadenosine 5'-diphosphate:oxidized-thioredoxin 2'-oxidoreductase | thioredoxin + ADP <-> thioredoxin disulfide + H2O + dADP | intracellular | 1.17.4.1 | Gobs_3898 or MetaCyc_GI00_3941_MONOMER | -
MNXR55198_i: ATP:dAMP phosphotransferase | dADP + ADP <-> ATP + dAMP | intracellular | 2.7.4.11, 2.7.4.3 | Gobs_4486 | -
MNXR3879_i: 2'-Deoxyadenosine 5'-monophosphate phosphohydrolase | H2O + dAMP <-> 2'-deoxyadenosine + phosphate | intracellular | 3.1.3.5 | Gobs_3391 | -
MNXR4523_i: Deoxyadenosine:orthophosphate ribosyltransferase | adenine + 2-deoxy-alpha-D-ribose 1-phosphate(2-) <-> 2'-deoxyadenosine + phosphate | intracellular | 2.4.2.1, 2.4.2.4 | Gobs_4378 | -
MNXR1405_i: ATP:deoxyadenosine 5'-phosphotransferase | H(+) + dAMP + ADP <-> ATP + 2'-deoxyadenosine | intracellular | 2.7.1.74, 2.7.1.76 | Gobs_3391 | -
MNXR59293_i: dGTP:pyruvate 2-O-phosphotransferase | pyruvate + dGTP(3-) <-> H(+) + dGDP + phosphoenolpyruvate | intracellular | 2.7.1.40 | Gobs_3211 or Gobs_1584 | -
MNXR55762_i: ATP:dGDP phosphotransferase | H(+) + ATP + dGDP <-> dGTP(3-) + ADP | intracellular | 2.7.4.6 | Gobs_1584 or Gobs_3211 or MetaCyc_GI00_1611_MONOMER | -
MNXR14583_i: Deoxyguanosine 5'-triphosphate:DNA deoxynucleotidyltransferase (DNA-directed) | diphosphate(3-) + DNA <-> dGTP(3-) + DNA | intracellular | 2.7.7.7 | Gobs_0002 or Gobs_0475 or Gobs_0610 or Gobs_1613 or Gobs_2777 or Gobs_3201 or Gobs_3245 or Gobs_3336 | -
MNXR54984_i: AMP:diphosphate phospho-D-ribosyltransferase | adenine + 5-phosphoribosyl diphosphate <-> diphosphate(3-) + AMP | intracellular | 2.4.2.7, 2.4.2.8 | Gobs_1409 or Gobs_3172 | -
MNXR2788_i: Xanthosine-5'-phosphate:ammonia ligase (AMP-forming) | 2 H(+) + diphosphate(3-) + GMP(3-) + AMP <-> NH4(+) + 5'-xanthylate(2-) + ATP | intracellular | 6.3.4.1, 6.3.5.2 | Gobs_1800 or Gobs_4445 or MetaCyc_GI00_4497_MONOMER | -
MNXR3100_i: IMP:NAD+ oxidoreductase | H(+) + NADH(2-) + 5'-xanthylate(2-) <-> IMP(2-) + H2O + NAD(+) | intracellular | 1.1.1.205 | Gobs_0273 or Gobs_4446 or Gobs_4447 or MetaCyc_GI00_4498_MONOMER or MetaCyc_GI00_279_MONOMER or MetaCyc_GI00_4499_MONOMER | -
MNXR55640_i: IMP:diphosphate phospho-D-ribosyltransferase | hypoxanthine + 5-phosphoribosyl diphosphate <-> diphosphate(3-) + IMP(2-) | intracellular | 2.4.2.8 | Gobs_0615 or MetaCyc_GI00_628_MONOMER | -
MNXR3904_i: Inosine 5'-triphosphate pyrophosphohydrolase | H2O + ITP(3-) <-> H(+) + diphosphate(3-) + IMP(2-) | intracellular | 3.6.1.-, 3.6.1.19, 3.6.1.8 | Gobs_0919 or Gobs_1365 | -
MNXR3099_i: IMP 1,2-hydrolase (decyclizing) | IMP(2-) + H2O <-> 5-formamido-1-(5-phospho-D-ribosyl)imidazole-4-carboxamide(2-) | intracellular | 2.1.2.3, 3.5.4.10 | Gobs_4419 or MetaCyc_GI00_4471_MONOMER | -
MNXR588_i: 10-Formyltetrahydrofolate:5'-phosphoribosyl-5-amino-4-imidazolecarboxamide formyltransferase | 10-formyltetrahydrofolate(2-) + 5-amino-1-(5-phospho-D-ribosyl)imidazole-4-carboxamide(2-) <-> 5-formamido-1-(5-phospho-D-ribosyl)imidazole-4-carboxamide(2-) + (6S)-5,6,7,8-tetrahydrofolate | intracellular | 2.1.2.3 | Gobs_4419 or Gobs_4420 or MetaCyc_GI00_4471_MONOMER | -
MNXR589_i: 5-formaminoimidazole-4-carboxamide-1-beta-D-ribofuranosyl 5'-monophosphate synthetase | ATP + 5-amino-1-(5-phospho-D-ribosyl)imidazole-4-carboxamide(2-) + formate <-> 5-formamido-1-(5-phospho-D-ribosyl)imidazole-4-carboxamide(2-) + ADP + phosphate | intracellular | 6.3.4.- | Gobs_4419 | -
MNXR2551_i: 10-Formyltetrahydrofolate:5'-phosphoribosylglycinamide formyltransferase | H(+) + N(2)-formyl-N(1)-(5-phospho-D-ribosyl)glycinamide(2-) + (6S)-5,6,7,8-tetrahydrofolate <-> 10-formyltetrahydrofolate(2-) + N(1)-(5-phospho-D-ribosyl)glycinamide(1-) | intracellular | 2.1.2.2 | Gobs_4420 or Gobs_4419 or MetaCyc_GI00_4472_MONOMER | -
MNXR4421_i: 5-Phospho-D-ribosylamine:glycine ligase (ADP-forming) | H(+) + N(1)-(5-phospho-D-ribosyl)glycinamide(1-) + ADP + phosphate <-> glycine + ATP + 5-phosphonato-D-ribosylaminium(1-) | intracellular | 6.3.4.13 | Gobs_4774 or MetaCyc_GI00_4833_MONOMER | -
MNXR56494_i: 5'-Inosinate phosphoribohydrolase | hypoxanthine + D-ribose 5-phosphate <-> IMP(2-) + H2O | intracellular | 3.2.2.12 | Gobs_0615 | -
MNXR56050_i: XMP:pyrophosphate phosphoribosyltransferase | 9H-xanthine + 5-phosphoribosyl diphosphate <-> diphosphate(3-) + 5'-xanthylate(2-) | intracellular | 2.4.2.22, 2.4.2.8 | Gobs_0615 | -
MNXR55611_i: GMP:diphosphate 5-phospho-alpha-D-ribosyltransferase | guanine + 5-phosphoribosyl diphosphate <-> diphosphate(3-) + GMP(3-) | intracellular | 2.4.2.22, 2.4.2.7, 2.4.2.8 | Gobs_0615 or Gobs_1409 or Gobs_3172 or MetaCyc_GI00_628_MONOMER | -
MNXR3882_i: Guanosine 5'-monophosphate phosphohydrolase | guanosine + phosphate <-> GMP(3-) + H2O | intracellular | 3.1.3.1, 3.1.3.2, 3.1.3.25, 3.1.3.31, 3.1.3.5, 3.1.3.6, 3.6.1.11 | Gobs_3391 | -
MNXR3897_i: GTP diphosphohydrolase (diphosphate-forming) | H2O + GTP <-> H(+) + diphosphate(3-) + GMP(3-) | intracellular | 3.5.4.25, 3.6.1.19, 3.6.1.55, 3.6.1.8, 3.6.1.9 | Gobs_0919 or Gobs_1365 | -
MNXR4764_i: ATP:sulfate adenylyltransferase | H(+) + ATP + sulfate <-> diphosphate(3-) + adenosine 5'-phosphosulfate | intracellular | 2.7.7.4 | Gobs_1075 or Gobs_4661 or Gobs_4662 or MetaCyc_GI00_4717_MONOMER or MetaCyc_GI00_4718_MONOMER | -
MNXR513_i: ATP:adenylylsulfate 3'-phosphotransferase | H(+) + 3'-phosphoadenosine-5'-phosphosulfate + ADP <-> adenosine 5'-phosphosulfate + ATP | intracellular | 2.7.1.25 | Gobs_4662 or Gobs_4660 or MetaCyc_GI00_1093_MONOMER | -
MNXR3896_i: XTP pyrophosphohydrolase | H(+) + diphosphate(3-) + 5'-xanthylate(2-) <-> XTP(3-) + H2O | intracellular | 3.6.1.-, 3.6.1.19 | Gobs_0919 or Gobs_1365 | -
MNXR55792_i: 2'-Deoxyinosine-5'-triphosphate pyrophosphohydrolase | dITP + H2O <-> H(+) + diphosphate(3-) + dIMP | intracellular | 3.6.1.-, 3.6.1.19 | Gobs_0919 or Gobs_1365 | -
MNXR2843_i: GTP diphosphate-lyase (cyclizing; 3',5'-cyclic-GMP-forming) | diphosphate(3-) + 3',5'-cyclic GMP(1-) <-> GTP | intracellular | 4.6.1.1, 4.6.1.2 | Gobs_4130 or Gobs_4165 | -
MNXR54985_i: 1-(5'-Phosphoribosyl)-5-amino-4-imidazolecarboxamide:pyrophosphate phosphoribosyltransferase | 5-phosphoribosyl diphosphate + 5-amino-4-imidazolecarboxyamide <-> diphosphate(3-) + 5-amino-1-(5-phospho-D-ribosyl)imidazole-4-carboxamide(2-) | intracellular | 2.4.2.7 | Gobs_1409 or Gobs_3172 | -
MNXR515_i: 1-(5'-Phosphoribosyl)-5-amino-4-(N-succinocarboxamide)-imidazole AMP-lyase | (2S)-2-[5-amino-1-(5-O-phosphonato-beta-D-ribosyl)imidazole-4-carboxamido]succinate <-> 5-amino-1-(5-phospho-D-ribosyl)imidazole-4-carboxamide(2-) + fumarate(2-) | intracellular | 4.3.2.2 | Gobs_4771 or MetaCyc_GI00_4830_MONOMER | -
MNXR55843_i: guanosine-3',5'-bis(diphosphate) 3'-diphosphohydrolase | H(+) + guanosine 3',5'-bis(diphosphate) + H2O <-> diphosphate(3-) + GDP(2-) | intracellular | 3.1.7.2 | MetaCyc_GI00_3204_MONOMER | -
MNXR55757_i: ATP:GDP phosphotransferase | H(+) + GTP + ADP <-> ATP + GDP(2-) | intracellular | 2.7.4.6, 2.7.4.8 | Gobs_1584 or Gobs_3211 or MetaCyc_GI00_1611_MONOMER | -
MNXR55786_i: GTP phosphohydrolase | H(+) + H2O + GTP <-> H(+) + GDP(2-) + phosphate | intracellular | 3.6.1.15, 3.6.1.3, 3.6.1.5, 3.6.5.-, 3.6.5.1, 3.6.5.2, 3.6.5.3, 3.6.5.4, 3.6.5.5, 3.6.5.6, 3.6.5.n1 | MetaCyc_GI00_3011_MONOMER or MetaCyc_GI00_4246_MONOMER or MetaCyc_GI00_4834_MONOMER | -
MNXR3872_i: Xanthosine 5'-phosphate phosphohydrolase | H2O + 5'-xanthylate(2-) <-> xanthosine + phosphate | intracellular | 3.1.3.5 | Gobs_3391 or MetaCyc_GI00_3429_MONOMER | -
MNXR4528_i: Xanthosine:orthophosphate ribosyltransferase | 9H-xanthine + alpha-D-ribose 1-phosphate(2-) <-> xanthosine + phosphate | intracellular | 2.4.2.-, 2.4.2.1 | Gobs_4378 or MetaCyc_GI00_4430_MONOMER | -
MNXR8992_i: urate,NADH:oxygen oxidoreductase (5-hydroxyisourate forming) | H(+) + NADH(2-) + dioxygen + 7,9-dihydro-1H-purine-2,6,8(3H)-trione <-> 5-hydroxyisouric acid + H2O + NAD(+) | intracellular | 1.14.13.113 | Gobs_2838 | -
MNXR7357_i: Urate:oxygen oxidoreductase | H2O + dioxygen + 7,9-dihydro-1H-purine-2,6,8(3H)-trione <-> 5-hydroxyisouric acid + hydrogen peroxide | intracellular | 1.7.3.3 | Gobs_2838 | -
MNXR8375_i: 5-hydroxyisourate amidohydrolase | H(+) + 5-hydroxy-2-oxo-4-ureido-2,5-dihydro-1H-imidazole-5-carboxylate <-> 5-hydroxyisouric acid + H2O | intracellular | 3.5.2.17 | Gobs_0113 or MetaCyc_GI00_116_MONOMER | -
MNXR3054_i: hypoxanthine:NAD+ oxidoreductase | H2O + hypoxanthine + NAD(+) <-> H(+) + NADH(2-) + 9H-xanthine | intracellular | 1.1.1.204, 1.17.1.4 | MetaCyc_GI00_172_MONOMER or MetaCyc_GI00_3425_MONOMER or MetaCyc_GI00_4721_MONOMER or MetaCyc_GI00_4984_MONOMER | -
MNXR4526_i: inosine:phosphate alpha-D-ribosyltransferase | hypoxanthine + alpha-D-ribose 1-phosphate(2-) <-> inosine + phosphate | intracellular | 2.4.2.1, 2.4.2.15, 2.4.2.44 | Gobs_4378 or MetaCyc_GI00_4430_MONOMER | -
MNXR55861_i: ATP:D-ribose-5-phosphate diphosphotransferase | H(+) + AMP + 5-phosphoribosyl diphosphate <-> ATP + D-ribose 5-phosphate | intracellular | 2.7.6.1 | Gobs_0911 or MetaCyc_GI00_928_MONOMER | -
MNXR55844_i: D-Ribose 1,5-phosphomutase | alpha-D-ribose 1-phosphate(2-) <-> D-ribose 5-phosphate | intracellular | 5.4.2.2, 5.4.2.7 | Gobs_5043 | -
MNXR54983_i: ADP-ribose ribophosphohydrolase | H2O + ADP-D-ribose <-> 2 H(+) + AMP + D-ribose 5-phosphate | intracellular | 3.6.1.-, 3.6.1.13, 3.6.1.21, 3.6.1.53 | Gobs_3000 | -
MNXR4425_i: 1-(5-Phosphoribosyl)-5-amino-4-carboxyimidazole:L-aspartate ligase (ADP-forming) | H(+) + (2S)-2-[5-amino-1-(5-O-phosphonato-beta-D-ribosyl)imidazole-4-carboxamido]succinate + ADP + phosphate <-> ATP + L-aspartate(1-) + 5-amino-1-(5-phosphonato-D-ribosyl)imidazole-4-carboxylate | intracellular | 6.3.2.6 | Gobs_4770 or MetaCyc_GI00_4829_MONOMER | -
MNXR591_i: 5-carboxyamino-1-(5-phospho-D-ribosyl)imidazole carboxymutase | 5-amino-1-(5-phosphonato-D-ribosyl)imidazole-4-carboxylate <-> 5-carboxylatoamino-1-(5-O-phosphonato-D-ribosyl)imidazole(3-) | intracellular | 5.4.99.18 | Gobs_4354 or MetaCyc_GI00_4406_MONOMER | -
MNXR883_i: ATP:ADP phosphatransferase | ATP + ADP <-> ATP + ADP | intracellular | 2.4.2.12, 2.7.4.6, 3.6.4.10 | Gobs_1584 or Gobs_3211 | -
MNXR479_i: ATP:AMP phosphotransferase | AMP + ATP <-> 2 ADP | intracellular | 2.7.4.3 | Gobs_4486 or MetaCyc_GI00_4538_MONOMER | -
MNXR486_i: ATP:adenosine 5'-phosphotransferase | H(+) + AMP + ADP <-> adenosine + ATP | intracellular | 2.7.1.20, 2.7.1.74 | Gobs_3294 or Gobs_3391 | -
MNXR3880_i: Adenosine 5'-monophosphate phosphohydrolase | adenosine + phosphate <-> AMP + H2O | intracellular | 3.1.3.1, 3.1.3.2, 3.1.3.31, 3.1.3.5, 3.1.3.6, 3.6.1.11, 3.6.1.5, 3.6.1.9 | Gobs_3391 or Gobs_3294 or MetaCyc_GI00_3429_MONOMER | -
MNXR4522_i: Adenosine:phosphate alpha-D-ribosyltransferase | adenosine + phosphate <-> adenine + alpha-D-ribose 1-phosphate(2-) | intracellular | 2.4.2.1, 2.4.2.28 | Gobs_4378 | -
MNXR56080_i: Adenosine ribohydrolase | H2O + adenosine <-> adenine + beta-D-ribose | intracellular | 3.2.2.1, 3.2.2.7, 3.2.2.8 | Gobs_4378 | -
MNXR4524_i: guanosine:phosphate alpha-D-ribosyltransferase | guanine + alpha-D-ribose 1-phosphate(2-) <-> guanosine + phosphate | intracellular | 2.4.2.1, 2.4.2.15 | Gobs_4378 or MetaCyc_GI00_4430_MONOMER | -
MNXR55766_i: ATP:IDP phosphotransferase | H(+) + ATP + IDP <-> ITP(3-) + ADP | intracellular | 2.7.4.6 | Gobs_1584 | -
MNXR55609_i: guanosine 3'-diphosphate 5'-triphosphate 5'-phosphohydrolase | 2 H(+) + guanosine 3',5'-bis(diphosphate) + phosphate <-> H(+) + guanosine 3'-diphosphate 5'-triphosphate + H2O | intracellular | 3.6.1.11, 3.6.1.40 | Gobs_0923 or Gobs_4595 | -
MNXR55610_i: ATP:GTP 3'-diphosphotransferase | H(+) + AMP + guanosine 3'-diphosphate 5'-triphosphate <-> ATP + GTP | intracellular | 2.7.6.5 | Gobs_3171 or MetaCyc_GI00_3204_MONOMER | -
MNXR55758_i: ATP:dIDP phosphotransferase | dIDP + ATP <-> dITP + ADP | intracellular | 2.7.4.6 | Gobs_1584 | -
MNXR892_i: ATP phosphohydrolase | H2O + ATP <-> H(+) + ADP + phosphate | intracellular | 3.6.3.6 | MetaCyc_GI00_629_MONOMER or MetaCyc_GI00_769_MONOMER or MetaCyc_GI00_1631_MONOMER or MetaCyc_GI00_2114_MONOMER or MetaCyc_GI00_3310_MONOMER or MetaCyc_GI00_3461_MONOMER or MetaCyc_GI00_5009_MONOMER or MetaCyc_GI00_5014_MONOMER or MetaCyc_GI00_3708_MONOMER or MetaCyc_GI00_277_MONOMER or MetaCyc_GI00_4505_MONOMER | -